PWY-6891, PWY-6895 in Pseudomonas putida KT2440
Subsystem of Generated from BioCyc Pathway/Genome Database (SystemsBioinformatics/pub-data), a genome-scale metabolic model of Pseudomonas putida KT2440. It holds 3 reactions and 1 gene.

1. glycine oxidase (RXN-12614)
   glycine + oxygen → 2-iminoacetate + hydrogen peroxide + H+  (CCO-CYTOSOL)
   Genes: PP_0612
   Note: BIOCYC: RXN-12614

2. RXN-12621
   a carboxy-adenylated-[ThiS sulfur-carrier protein] + an [L-cysteine desulfurase]-S-sulfanyl-L-cysteine + a reduced electron acceptor → a thiocarboxy-[ThiS-Protein] + an [L-cysteine desulfurase]-L-cysteine + an oxidized electron acceptor + AMP + 2 H+  (CCO-CYTOSOL)
   Note: BIOCYC: RXN-12621

3. 2-(2-carboxy-4-methylthiazol-5-yl)ethyl phosphate isomerase (RXN-12609), EC 5.3.99.10
   2-[(2R,5Z)-2-carboxy-4-methylthiazol-5(2H)-ylidene]ethyl phosphate → 2-(2-carboxy-4-methylthiazol-5-yl)ethyl phosphate  (CCO-CYTOSOL)
   Note: BIOCYC: RXN-12609